Ochrobactrum_A_rhizosphaerae_MAG_03_testmultiplegenomes (TheMEMOLab/SalmonMicrobialGenomeAtlas_SMGA): Carbon fixation in photosynthetic organisms
Organism: an organism or community that the file does not name
3 reactions and 4 genes.
The model file names no subsystems; reactions are grouped by the subsystem or pathway that their identifiers have in BiGG, VMH, KEGG or MetaCyc, so a group may be only a fragment of its pathway.

reaction | equation | compartment | EC | gene rule | PMID
R_rxn00018: 3 phospho D glycerate carboxy lyase dimerizing D ribulose 1 5 bisphosphate forming | H2O + CO2 + D-Ribulose 1,5-bisphosphate <-> 2 H+ + 2 3-Phospho-D-glycerate | cytosol | 4.1.1.39 | Ochrobactrum_A_rhizosphaerae_MAG_03__testmultiplegenomes.RAST.CDS.443 | -
R_rxn00785: D Fructose 6 phosphate D glyceraldehyde 3 phosphate glycolaldehyde transferase | D-Fructose 6-phosphate + Glyceraldehyde 3-phosphate <-> D-Xylulose 5-phosphate + D-Erythrose 4-phosphate | cytosol | 2.2.1.1 | Ochrobactrum_A_rhizosphaerae_MAG_03__testmultiplegenomes.RAST.CDS.970 | -
R_rxn01334: Sedoheptulose 1 7 bisphosphate D glyceraldehyde 3 phosphate lyase | Sedoheptulose 1,7-bisphosphate <-> Dihydroxyacetone phosphate + D-Erythrose 4-phosphate | cytosol | 4.1.2.-, 4.1.2.13 | Ochrobactrum_A_rhizosphaerae_MAG_03__testmultiplegenomes.RAST.CDS.2995 or Ochrobactrum_A_rhizosphaerae_MAG_03__testmultiplegenomes.RAST.CDS.2163 | -